Pathway: DNA replication - Francisella tularensis subsp. holarctica OSU18
KEGG pathway fth03030
Organism: Francisella tularensis subsp. holarctica OSU18 (Prokaryotes > Bacteria > other Gammaproteobacteria > Francisella)
Projected from a reference pathway through KEGG orthologs, so not all of it need apply to this organism.
Class: Genetic Information Processing > Replication and repair

A complex network of interacting proteins and enzymes is required for DNA replication. Generally, DNA replication follows a multistep enzymatic pathway. At the DNA replication fork, a DNA helicase (DnaB or MCM complex) precedes the DNA synthetic machinery and unwinds the duplex parental DNA in cooperation with the SSB or RPA. On the leading strand, replication occurs continuously in a 5 to 3 direction, whereas on the lagging strand, DNA replication occurs discontinuously by synthesis and joining of short Okazaki fragments. In prokaryotes, the leading strand replication apparatus consists of a DNA polymerase (pol III core), a sliding clamp (beta), and a clamp loader (gamma delta complex). The DNA primase (DnaG) is needed to form RNA primers. Normally, during replication of the lagging-strand DNA template, an RNA primer is removed either by an RNase H or by the 5 to 3 exonuclease activity of DNA pol I, and the DNA ligase joins the Okazaki fragments. In eukaryotes, three DNA polymerases (alpha, delta, and epsilon) have been identified. DNA primase forms a permanent complex with DNA polymerase alpha. PCNA and RFC function as a clamp and a clamp loader. FEN 1 and RNase H1 remove the RNA from the Okazaki fragments and DNA ligase I joins the DNA.

Genes
- dnaQ (FTH_0980): DNA-directed DNA polymerase [K02342; EC 2.7.7.7]
- dnaE (FTH_0469): DNA-directed DNA polymerase [K02337; EC 2.7.7.7]
- dnaX (FTH_1828): DNA-directed DNA polymerase [K02343; EC 2.7.7.7]
- holB (FTH_1550): DNA-directed DNA polymerase [K02341; EC 2.7.7.7]
- holA (FTH_1820): DNA-directed DNA polymerase [K02340; EC 2.7.7.7]
- holC (FTH_0204): DNA-directed DNA polymerase [K02339; EC 2.7.7.7]
- dnaN (FTH_0002): DNA-directed DNA polymerase [K02338; EC 2.7.7.7]
- dnaB (FTH_1003): replicative DNA helicase [K02314; EC 5.6.2.3]
- dnaG (FTH_1028): DNA primase [K02316; EC 2.7.7.101]
- ssb (FTH_0014): single-stranded DNA binding protein [K03111]
- rnhA (FTH_0843): ribonuclease H [K03469; EC 3.1.26.4]
- rnhB (FTH_1158): ribonuclease H [K03470; EC 3.1.26.4]
- polA (FTH_1607): DNA-directed DNA polymerase [K02335; EC 2.7.7.7]
- ligN (FTH_0679): DNA ligase (NAD(+)) [K01972; EC 6.5.1.2]
